Glycolysis / Gluconeogenesis in Borreliella bavariensis
Subsystem of 664662.50 (emmamglass/Bacterial_Pathogens_GENRE_Database), a genome-scale metabolic model of Borreliella bavariensis. It holds 18 reactions and 19 genes.
The model file names no subsystems; reactions are grouped by the subsystem or pathway that their identifiers have in BiGG, VMH, KEGG or MetaCyc, so a group may be only a fragment of its pathway.
Gene identifiers with a prefix, such as bga:BG0055, appear to be sequence matches in KEGG and can belong to other species.

reaction | equation | compartment | EC | gene rule | PMID
3-PGK | 3-Phosphoglycerate + ATP <=> 1,3-Bisphospho-D-glycerate + ADP | cytosol | 2.7.2.3 | bga:BG0055 | -
3-phosphoglyceraldehyde dehydrogenase | NAD + Phosphate + Glyceraldehyde3-phosphate <=> NADH + H+ + 1,3-Bisphospho-D-glycerate | cytosol | 1.2.1.12, 1.2.1.59 | bga:BG0056 | -
Phosphoglucomutase | Glucose-1-phosphate <=> D-glucose-6-phosphate | cytosol | 5.4.2.2, 5.4.2.5 | scou:SCORR_v1c07590 or bga:BG0004 | -
Glucose-6-Phosphate Isomerase | D-glucose-6-phosphate <=> beta-D-Glucose 6-phosphate | cytosol | 5.1.3.15, 5.3.1.9 | bcw:Q7M_741 or bga:BG0752 | -
Glucokinase | beta-D-Glucose + ATP <=> beta-D-Glucose 6-phosphate + ADP + H+ | cytosol | 2.7.1.1, 2.7.1.2 | plw:D5F53_09795 or bce:BC0441 | -
Glucose-6-Phosphate Isomerase | beta-D-Glucose 6-phosphate <=> D-fructose-6-phosphate | cytosol | 5.3.1.9 | bcw:Q7M_741 or bga:BG0752 | -
ATP:alpha-D-glucose 6-phosphotransferase | ALPHA-D-GLUCOSE + ATP <=> 6-O-phosphonato-alpha-D-glucopyranose + ADP + H+ | cytosol | 2.7.1.1, 2.7.1.2 | plw:D5F53_09795 or bce:BC0441 | -
Protein-N(pai)-phosphohistidine:sugar N(pai)-phosphotransferase | Protein N-pros-phosphohistidine + ALPHA-D-GLUCOSE <=> Protein histidine + 6-O-phosphonato-alpha-D-glucopyranose | cytosol | 2.7.1.69 | bga:BG0668 or bga:BG0117 or bga:BGB26 or bga:BG0569 | -
Protein-N(pai)-phosphohistidine:sugar N(pai)-phosphotransferase | Salicin + Protein N-pros-phosphohistidine <=> Salicin-6P + Protein histidine | cytosol | 2.7.1.69 | bga:BG0569 | -
Protein-N(pai)-phosphohistidine:sugar N(pai)-phosphotransferase | Ursin + Protein N-pros-phosphohistidine <=> Arbutin-6P + Protein histidine | cytosol | 2.7.1.69 | bga:BG0569 | -
RXN-6182 | 6-O-phosphonato-alpha-D-glucopyranose <=> 6-O-phosphonato-beta-D-fructofuranose | cytosol | 5.3.1.9 | bcw:Q7M_741 or bga:BG0752 | -
6-phosphofructokinase | ATP + 6-O-phosphonato-beta-D-fructofuranose <=> 1,6-di-O-phosphonato-beta-D-fructofuranose + ADP + H+ | cytosol | 2.7.1.11 | bga:BG0749 | -
1,6-Diphosphofructose aldolase | 1,6-di-O-phosphonato-beta-D-fructofuranose <=> Glycerone-phosphate + Glyceraldehyde3-phosphate | cytosol | 4.1.2.13 | bga:BG0453 | -
Triosephosphate Isomerase | Glyceraldehyde3-phosphate <=> Glycerone-phosphate | cytosol | 5.3.1.1 | bga:BG0054 | -
(S)-Lactate:NAD+ oxidoreductase | L-Lactate + NAD <=> NADH + Pyruvate + H+ | cytosol | 1.1.1.27 | bga:BG0088 | -
ATP:pyruvate 2-O-phosphotransferase | ADP + Phosphoenolpyruvate + H+ <=> ATP + Pyruvate | cytosol | 2.7.1.40 | bga:BG0349 | -
2-Phospho-D-glycerate 2,3-phosphomutase | 3-Phosphoglycerate <=> 2-Phospho-D-glycerate | cytosol | 5.4.2.1, 5.4.2.11, 5.4.2.12 | bga:BG0681 | -
14-3-2-protein | 2-Phospho-D-glycerate <=> H2O + Phosphoenolpyruvate | cytosol | 4.2.1.11 | bga:BG0338 | -

Genes: bga:BG0054, bga:BG0055, scou:SCORR_v1c07590, bga:BG0004, plw:D5F53_09795, bce:BC0441, bga:BG0668, bga:BG0117, bga:BGB26, bga:BG0569, bga:BG0349, bga:BG0749, bga:BG0338, bga:BG0056, bga:BG0453, bcw:Q7M_741, bga:BG0752, bga:BG0088, bga:BG0681